Exchange and demand reactions in [Clostridium] sp. CAG:1024 (metagenomic species pangenome msp_0720)
Subsystem of Gut microbiome atlas model msp_0720, a genome-scale metabolic model of [Clostridium] sp. CAG:1024 (metagenomic species pangenome msp_0720). It holds 129 reactions.

Boundary reactions, boundary, both ways: Cl-; Cu2+; Mg; Ca2+; H2O; H2; Fe2+; fe3; L-Alanine; L-Arginine; L-Asparagine; L-Aspartate; L-Cysteine; L-Glutamate; L-Glutamine; L-Histidine; L-Isoleucine; L-Leucine; L-Lysine; L-Methionine; L-Phenylalanine; L-Threonine; L-Tryptophan; L-Tyrosine; L-Valine; Glycine; L-Proline; Mn2+; Co2+; Folate; H+; Zn2+; L-Serine.

Boundary reactions, boundary, enters the system: Sulfate; Phosphate; D-Glucose; Adenosine; AMP; Deoxyadenosine; Deoxycytidine; D-Ribose; Heme; HYXN; Inosine; LACT; Maltose; Niacin; Pyridoxal; Riboflavin; Sucrose; Thymidine; Thyminose; Uracil; Uridine; PAN; D-Fructose; beta D-Galactose; Starch.

Boundary reactions, boundary, closed by default: NH3; O2; Amylotriose; BIOT; Cytidine; Cytosine; D-Alanine; Deoxyguanosine; Deoxyinosine; Deoxyuridine; GLUM; Glycerol; GSH; Guanine; Homocysteine; L-Inositol; Ornithine; PPi; XAN; (R)-3-Hydroxybutanoate; 5'-Deoxyadenosine; BET; Calomide; Cbl; Citrate; Cys-Gly; Glycolaldehyde; Maltohexaose; N-Acetyl-D-glucosamine; Putrescine; Spermidine; Taurine; Thiamin; Oxidized glutathione; Adenine; Nicotinamide; D-Glutamate; N-Acetyl-D-mannosamine; Siroheme; Selenate; Menaquinone 7; 2-Demethylmenaquinone 8; Menaquinone 8; Ubiquinone-8; Neu5Ac; Nicotinamide ribonucleotide; 1,2-Diacyl-sn-glycerol dioctadecanoyl; D-Mannitol; L-Fucose; Amylose; H2O2; Sulfite.

Boundary reactions, boundary, leaves the system: Biomass; Butyrate; D-Lactate; Ethanol; Formate; L-Lactate; Propionate; CO2; Acetate; Succinate; (S,S)-2,3-Butanediol; H2S; Acetaldehyde; Choline; Acetoacetate; Formaldehyde; Fumarate; indol; Isovaleric acid.